One subsystem of SRR9206471.asm1 (Gibbons-Lab/2021_microbiome_course_data), a genome-scale metabolic model of an organism or community that the file does not name: 22 reactions and 25 genes.
The model file names no subsystems; reactions are grouped by the subsystem or pathway that their identifiers have in BiGG, VMH, KEGG or MetaCyc, so a group may be only a fragment of its pathway.

1. Alkaline phosphatase (Dihydroneopterin)
   2-Amino-4-hydroxy-6-(erythro-1,2,3-trihydroxypropyl)dihydropteridine triphosphate + 3 H2O => Dihydroneopterin + 2 H+ + 3 Phosphate  (cytosol)
   Genes: k141_32_18

2. GTP cyclohydrolase II
   GTP + 3 H2O => 2 5 Diamino 6 hydroxy 4 5 phosphoribosylamino pyrimidine + Formate + 2 H+ + Diphosphate  (cytosol)
   Genes: k141_28_24

3. ATP:GTP 3'-diphosphotransferase, EC 2.7.6.5
   ATP + GTP => AMP + Guanosine 3'-diphosphate 5'-triphosphate + H+  (cytosol)
   Genes: k141_145_12

4. 6-hydroxymethyl-dihydropterin pyrophosphokinase
   6-hydroxymethyl dihydropterin + ATP => 6-hydroxymethyl-dihydropterin pyrophosphate + AMP + H+  (cytosol)
   Genes: k141_72_11

5. Nicotinamide ribonucleotide phosphohydrolase
   H2O + NMN => Phosphate + N Ribosylnicotinamide  (cytosol)
   Genes: k141_8_70

6. Purine-nucleoside phosphorylase
   Phosphate + N Ribosylnicotinamide <=> Nicotinamide + Alpha-D-Ribose 1-phosphate + H+  (cytosol)
   Genes: k141_47_12

7. Nucleotide phosphatase
   Nicotinate D-ribonucleoside + Phosphate <=> Nicotinate + Alpha-D-Ribose 1-phosphate + H+  (cytosol)
   Genes: k141_47_12

8. Pantothenate synthase
   Beta-Alanine + ATP + (R)-Pantoate => AMP + (R)-Pantothenate + Diphosphate + H+  (cytosol)
   Genes: k141_83_28

9. Pantothenate kinase
   ATP + (R)-Pantothenate => D-4'-Phosphopantothenate + ADP + H+  (cytosol)

10. Phosphopantothenate-cysteine ligase
   D-4'-Phosphopantothenate + CTP + L-Cysteine => N-((R)-4-Phosphopantothenoyl)-L-cysteine + CMP + Diphosphate + H+  (cytosol)
   Genes: k141_110_31

11. Pyridoxal kinase
   ATP + Pyridoxal => ADP + Pyridoxal 5'-phosphate + H+  (cytosol)
   Genes: k141_52_2

12. Riboflavin kinase
   ATP + Riboflavin C17H20N4O6 => ADP + FMN C17H19N4O9P + H+  (cytosol)
   Genes: k141_8_29

13. FMN adenylyltransferase
   ATP + FMN C17H19N4O9P + H+ => FAD + Diphosphate  (cytosol)
   Genes: k141_8_29

14. Riboflavin synthase
   4-(1-D-Ribitylamino)-5-aminouracil + 3,4-dihydroxy-2-butanone 4-phosphate => 6,7-Dimethyl-8-(1-D-ribityl)lumazine + 2 H2O + Phosphate  (cytosol)
   Genes: k141_83_1

15. Staphyloferrin A Mediated Iron Acquisition
   Fe2+ + Staphyloferrin A <=> Iron bound extracellular staphyloferrin A  (extracellular space)
   Genes: k141_27_153

16. Staphyloferrin B Mediated Iron Acquisition
   Fe2+ + Staphyloferrin B <=> Iron bound extracellular staphyloferrin B  (extracellular space)
   Genes: k141_27_153

17. Superoxide dismutase
   2 Superoxide anion + 2 H+ => Hydrogen peroxide + O2  (cytosol)
   Genes: k141_125_8

18. O-succinylbenzoate-CoA ligase
   ATP + CoA + O-Succinylbenzoate => AMP + Diphosphate + O-Succinylbenzoyl-CoA  (cytosol)
   Genes: k141_77_3

19. Hydrogen peroxide reductase (thioredoxin), EC 1.11.1.15, 1.11.1.16
   Hydrogen peroxide + Reduced thioredoxin => 2 H2O + Oxidized thioredoxin  (cytosol)
   Genes: k141_116_22 or k141_155_42 or k141_27_24 or k141_78_137 or k141_7_10 or (k141_116_22 and k141_136_7) or (k141_136_7 and k141_155_42) or (k141_155_42 and k141_78_137) or (k141_27_24 and k141_78_137) or (k141_116_22 and k141_78_137 and k141_78_138)

20. Glycine-cleavage complex
   GcvH N6-(lipoyl)lysine + Glycine + H+ => CO2 + S-Aminomethyldihydrolipoylprotein (gcvH)  (cytosol)
   Genes: k141_149_55 and k141_8_50

21. Glycine cleavage complex
   S-Aminomethyldihydrolipoylprotein (gcvH) + 5,6,7,8-Tetrahydrofolate => Dihydrolipolprotein (gcvH) + 5,10-Methylenetetrahydrofolate + Ammonium  (cytosol)
   Genes: k141_129_13 and k141_8_50

22. Glycine-cleavage complex
   Dihydrolipolprotein (gcvH) + NAD+ <=> GcvH N6-(lipoyl)lysine + H+ + NADH  (cytosol)
   Genes: k141_72_25 and k141_8_50

Genes: k141_32_18, k141_8_29, k141_149_55, k141_8_50, k141_129_13, k141_72_25, k141_28_24, k141_145_12, k141_72_11, k141_8_70, k141_47_12, k141_83_28, k141_110_31, k141_52_2, k141_83_1, k141_27_153, k141_125_8, k141_77_3, k141_116_22, k141_155_42, k141_27_24, k141_78_137, k141_7_10, k141_136_7, k141_78_138

Subsystem: Cofactor and Prosthetic Group Metabolism